Cardiolipin Biosynthesis CL(18:0/20:1(11Z)/20:4(8Z,11Z,14Z,17Z)/20:4(8Z,11Z,14Z,17Z)) (SMP0099303, PW100326)

Organism: Drosophila melanogaster
Category: Metabolite Pathway / Metabolic

Description:
Cardiolipin (CL) is an important component of the inner mitochondrial membrane where it constitutes about 20% of the total lipid composition. It is essential for the optimal function of numerous enzymes that are involved in mitochondrial energy metabolism (Wikipedia). Cardiolipin biosynthesis occurs mainly in the mitochondria, but there also exists an alternative synthesis route for CDP-diacylglycerol that takes place in the endoplasmic reticulum. This second route may supplement this pathway. All membrane-localized enzymes are coloured dark green in the image. First, dihydroxyacetone phosphate (or glycerone phosphate) from glycolysis is used by the cytosolic enzyme glycerol-3-phosphate dehydrogenase [NAD(+)] to synthesize sn-glycerol 3-phosphate. Second, the mitochondrial outer membrane enzyme glycerol-3-phosphate acyltransferase esterifies an acyl-group to the sn-1 position of sn-glycerol 3-phosphate to form 1-acyl-sn-glycerol 3-phosphate (lysophosphatidic acid or LPA). Third, the enzyme 1-acyl-sn-glycerol-3-phosphate acyltransferase converts LPA into phosphatidic acid (PA or 1,2-diacyl-sn-glycerol 3-phosphate) by esterifying an acyl-group to the sn-2 position of the glycerol backbone. PA is then transferred to the inner mitochondrial membrane to continue cardiolipin synthesis. Fourth, magnesium-dependent phosphatidate cytidylyltransferase catalyzes the conversion of PA into CDP-diacylglycerol. Fifth, CDP-diacylglycerol--glycerol-3-phosphate 3-phosphatidyltransferase synthesizes phosphatidylglycerophosphate (PGP). Sixth, phosphatidylglycerophosphatase and protein-tyrosine phosphatase dephosphorylates PGP to form phosphatidylglycerol (PG). Last, cardiolipin synthase catalyzes the synthesis of cardiolipin by transferring a phosphatidyl group from a second CDP-diacylglycerol to PG. It requires a divalent metal cation cofactor.

Proteins:
Phosphatidate cytidylyltransferase (CdsA-RA, B6IDT4); BcDNA.GH07066 (mino, Q9Y137); 1-acyl-sn-glycerol-3-phosphate acyltransferase (Agpat1, Q9VYJ4); Glycerol-3-phosphate dehydrogenase [NAD(+)], cytoplasmic (Gpdh, Q9VML0); CDP-diacylglycerol--glycerol-3-phosphate 3-phosphatidyltransferase (PL D, Q9VE36); Phosphatidylglycerophosphatase and protein-tyrosine phosphatase 1 (PTPMT1, Q9VCI6); Probable cardiolipin synthase (CMP-forming) (CLS, Q9VBN4)

Metabolites:
CDP-DG(18:0/20:1(11Z)); CDP-DG(20:4(8Z,11Z,14Z,17Z)/20:4(8Z,11Z,14Z,17Z)); CL(18:0/20:1(11Z)/20:4(8Z,11Z,14Z,17Z)/20:4(8Z,11Z,14Z,17Z)); Coenzyme A; Cytidine monophosphate; Cytidine triphosphate; Dihydroxyacetone phosphate; Glycerol 3-phosphate; Gondoyl-CoA; Hydrogen Ion; LPA(18:0/0:0); NAD; NADH; PA(18:0/20:1(11Z)); PG(18:0/20:1(11Z)); PGP(18:0/20:1(11Z)); Phosphate; Pyrophosphate; Stearoyl-CoA; Water

Reactions:
1. NADH + Dihydroxyacetone phosphate + Hydrogen Ion => NAD + Glycerol 3-phosphate; catalysed by Glycerol-3-phosphate dehydrogenase [NAD(+)], cytoplasmic (Gpdh)
2. Stearoyl-CoA + Glycerol 3-phosphate => Coenzyme A + LPA(18:0/0:0); catalysed by BcDNA.GH07066 (mino)
3. LPA(18:0/0:0) + Gondoyl-CoA => Coenzyme A + PA(18:0/20:1(11Z)); catalysed by 1-acyl-sn-glycerol-3-phosphate acyltransferase (Agpat1)
4. Transport: PA(18:0/20:1(11Z)) [Mitochondrial Outer Membrane] => PA(18:0/20:1(11Z)) [Mitochondrial Inner Membrane]
5. Cytidine triphosphate + PA(18:0/20:1(11Z)) => CDP-DG(18:0/20:1(11Z)) + Pyrophosphate; catalysed by Phosphatidate cytidylyltransferase (CdsA-RA); EC 2.7.7.41
6. CDP-DG(18:0/20:1(11Z)) + Glycerol 3-phosphate => Cytidine monophosphate + PGP(18:0/20:1(11Z)); catalysed by CDP-diacylglycerol--glycerol-3-phosphate 3-phosphatidyltransferase (PL D); EC 2.7.8.5
7. Water + PGP(18:0/20:1(11Z)) => PG(18:0/20:1(11Z)) + Phosphate; catalysed by Phosphatidylglycerophosphatase and protein-tyrosine phosphatase 1 (PTPMT1)
8. PG(18:0/20:1(11Z)) + CDP-DG(20:4(8Z,11Z,14Z,17Z)/20:4(8Z,11Z,14Z,17Z)) => Cytidine monophosphate + CL(18:0/20:1(11Z)/20:4(8Z,11Z,14Z,17Z)/20:4(8Z,11Z,14Z,17Z)); catalysed by Probable cardiolipin synthase (CMP-forming) (CLS)

Linked pathways:
Glycolysis via Dihydroxyacetone phosphate

References:
PMID 21676256, PMID 22409430, PMID 21985965, PMID 10731132, PMID 12537568, PMID 12537572